iECD_1391 (hscotthinton/COBRA-Matlab_Metabolic_Modeling_Course): Citric Acid Cycle
Organism: an organism or community that the file does not name
14 reactions and 21 genes.

1. fumarate reductase, EC 1.3.99.1
   Fumarate + 2-Demethylmenaquinol 8 => Succinate + 2-Demethylmenaquinone 8  (cytoplasm)
   Genes: ECD_04023 and ECD_04024 and ECD_04025 and ECD_04026

2. succinyl-CoA synthetase (ADP-forming), EC 6.2.1.5
   CoA + ATP + Succinate <=> Succinyl-CoA + Phosphate + ADP  (cytoplasm)
   Genes: ECD_00687 and ECD_00688

3. fumarase, EC 4.2.1.2
   Fumarate + H2O <=> L-Malate  (cytoplasm)
   Genes: ECD_01581 or ECD_01581 or ECD_01580

4. malate dehydrogenase, EC 1.1.1.299, 1.1.1.37
   NAD+ + L-Malate <=> NADH + Oxaloacetate + H+  (cytoplasm)
   Genes: ECD_03096

5. citrate synthase, EC 2.3.3.1, 2.3.3.16, 2.3.3.3
   H2O + Oxaloacetate + Acetyl-CoA => CoA + H+ + Citrate  (cytoplasm)
   Genes: ECD_00680

6. aconitase (half-reaction A, Citrate hydro-lyase), EC 4.2.1.3
   Citrate <=> H2O + cis-Aconitate  (cytoplasm)
   Genes: ECD_00117 or ECD_01253

7. aconitase (half-reaction B, Isocitrate hydro-lyase), EC 4.2.1.3
   H2O + cis-Aconitate <=> Isocitrate  (cytoplasm)
   Genes: ECD_00117 or ECD_01253

8. isocitrate dehydrogenase (NADP), EC 1.1.1.42
   Isocitrate + NADP+ <=> 2-Oxoglutarate + NADPH + CO2  (cytoplasm)
   Genes: ECD_01134

9. 2-Oxogluterate dehydrogenase, EC 1.2.1.52, 1.2.4.2, 1.8.1.4
   CoA + 2-Oxoglutarate + NAD+ => Succinyl-CoA + NADH + CO2  (cytoplasm)
   Genes: ECD_00115 and ECD_00685 and ECD_00686

10. Citrate lyase, EC 4.1.3.6
   Citrate => Acetate + Oxaloacetate  (cytoplasm)
   Genes: (ECD_00583 and ECD_00584 and ECD_00585) and ECD_00582

11. malate oxidase, EC 1.1.5.4
   L-Malate + O2 <=> Hydrogen peroxide + Oxaloacetate  (cytoplasm)

12. Malate dehydrogenase (ubiquinone 8 as acceptor)
   Ubiquinone-8 + L-Malate => Oxaloacetate + Ubiquinol-8  (cytoplasm)
   Genes: ECD_02137

13. Malate dehydrogenase (menaquinone 8 as acceptor)
   Menaquinone 8 + L-Malate => Oxaloacetate + Menaquinol 8  (cytoplasm)
   Genes: ECD_02137

14. fumarate reductase
   Fumarate + Menaquinol 8 => Menaquinone 8 + Succinate  (cytoplasm)
   Genes: ECD_04023 and ECD_04024 and ECD_04025 and ECD_04026